RECON1 (escher/escher.github.io): Citric Acid Cycle
Organism: Homo sapiens
16 reactions and 25 genes.
The model file names no subsystems; reactions are grouped by the subsystem or pathway that their identifiers have in BiGG, VMH, KEGG or MetaCyc, so a group may be only a fragment of its pathway.

reaction | equation | compartment | EC | gene rule | PMID
ATP-Citrate lyase | ATP + Citrate + CoA → ADP + Oxaloacetate + Acetyl-CoA + Phosphate | cytosol | 2.3.3.8, 4.1.3.6 | ACLY or ACLY | -
malate dehydrogenase | L-Malate + NAD+ ⇌ NADH + Oxaloacetate + h(c) | cytosol | 1.1.1.299, 1.1.1.37 | MDH1B or MDH1 | -
aconitase | Citrate ⇌ Isocitrate | cytosol | 4.2.1.3 | IREB2 or ACO1 | -
isocitrate dehydrogenase (NADP) | Isocitrate + NADP+ → 2-Oxoglutarate + CO2 + NADPH | cytosol | - | IDH1 | -
Citrate lyase | Citrate → Acetate + Oxaloacetate | cytosol | 4.1.3.6 | CLYBL or CLYBL | -
fumarase | Fumarate + H2O ⇌ L-Malate | cytosol | 4.2.1.2 | FH | -
Isocitrate dehydrogenase (NADP+) | Isocitrate + NADP+ → CO2 + 2-Oxoglutarate + NADPH | peroxisome | 1.1.1.42 | IDH1 | -
succinate dehydrogenase | FAD + Succinate ⇌ FADH2 + Fumarate | mitochondrion | 1.3.5.1 | SDHA and SDHB and SDHC and SDHD | -
fumarase, mitochondrial | H2O + Fumarate ⇌ L-Malate | mitochondrion | 4.2.1.2 | FH | -
malate dehydrogenase, mitochondrial | NAD+ + L-Malate ⇌ Oxaloacetate + H+ + NADH | mitochondrion | 1.1.1.299, 1.1.1.37 | MDH2 | -
citrate synthase | H2O + Oxaloacetate + Acetyl-CoA → Citrate + CoA + H+ | mitochondrion | 2.3.3.1, 2.3.3.16, 2.3.3.3 | CS or CS | -
Aconitate hydratase | Citrate ⇌ Isocitrate | mitochondrion | 4.2.1.3 | ACO2 | -
Isocitrate dehydrogenase (NAD+) | NAD+ + Isocitrate → NADH + CO2 + 2-Oxoglutarate | mitochondrion | 1.1.1.286, 1.1.1.41 | (IDH3A and IDH3B and IDH3G) or (IDH3A and IDH3B and IDH3G) or (IDH3A and IDH3B and IDH3G) or (IDH3A and IDH3B and IDH3G) or (IDH3A and IDH3B and IDH3G) or (IDH3A and IDH3B and IDH3G) | -
2-oxoglutarate dehydrogenase | 2-Oxoglutarate + NAD+ + CoA → Succinyl-CoA + NADH + CO2 | mitochondrion | 1.2.1.52, 1.2.4.2, 1.8.1.4 | ((DLD and PDHX) and DLST and OGDH) or ((DLD and PDHX) and DLST and OGDH) | -
Succinate--CoA ligase (GDP-forming) | CoA + Succinate + GTP ⇌ Succinyl-CoA + GDP + Phosphate | mitochondrion | 6.2.1.4 | SUCLG2 and SUCLG1 | -
Succinate--CoA ligase (ADP-forming) | ATP + CoA + Succinate ⇌ Succinyl-CoA + Phosphate + ADP | mitochondrion | 6.2.1.5 | SUCLG1 and SUCLA2 | -

Genes: ACLY, IREB2, ACO1, ACO2, DLD, PDHX, DLST, OGDH, CLYBL, CS, FH, IDH3A, IDH3B, IDH3G, IDH1, MDH1B, MDH1, MDH2, SDHA, SDHB, SDHC, SDHD, SUCLG2, SUCLG1, SUCLA2